NdisplodereJUm2807 (maureencarey/paradigm): Arginine and proline metabolism
Organism: an organism or community that the file does not name
3 reactions and 2 genes.
The model file names no subsystems; reactions are grouped by the subsystem or pathway that their identifiers have in BiGG, VMH, KEGG or MetaCyc, so a group may be only a fragment of its pathway.

1. Spermidine acetyltransferase, EC 2.3.1.57
   Acetyl-CoA + Spermidine → N1-Acetylspermidine + Coenzyme A + H+  (cytosol)
   Genes: NEDG_00241-t36_1-p1

2. Aminopeptidase (pro-gly)
   H2O + L-Prolinylglycine → Glycine + L-Proline  (cytosol)
   Genes: NEDG_01302-t36_1-p1

3. Ornithine cyclodeaminase, EC 4.3.1.12
   Ornithine → Ammonium + L-Proline  (cytosol)

Genes: NEDG_00241-t36_1-p1, NEDG_01302-t36_1-p1